AGORA2 Bacillus cereus VD022: Cholesterol metabolism
Organism: Bacillus cereus VD022
5 reactions and 7 genes.

1. Dimethylallyltranstransferase, EC 2.5.1.1
   Dimethylallyl diphosphate + Isopentenyl diphosphate -> Geranyl diphosphate + Diphosphate  (cytosol)
   Genes: unknown gene and IC1_RS03790 and unknown genes

2. Geranyltranstransferase, EC 2.5.1.10
   Geranyl diphosphate + Isopentenyl diphosphate -> Farnesyl diphosphate + Diphosphate  (cytosol)
   Genes: (IC1_RS03790 and unknown genes or IC1_RS03790

3. Farnesyltranstransferase, EC 2.5.1.29
   Farnesyl diphosphate + Isopentenyl diphosphate -> 2-trans,6-trans,10-trans-geranylgeranyl diphosphate(3-) + Diphosphate  (cytosol)
   Genes: (WP_000776078.1 or IC1_RS17585) or IC1_RS17575

4. Farnesyltranstransferase (Trans, Trans, Cis-Geranylgeranyl Diphosphate-Generating), EC 2.5.1.-
   Farnesyl diphosphate + Isopentenyl diphosphate -> Diphosphate + trans,trans,cis-Geranylgeranyl diphosphate  (cytosol)
   Genes: IC1_RS05580

5. Squalene epoxidase (nad[c])
   H+ + NADH + O2 + squalene -> (S)-2,3-epoxysqualene + H2O + NAD+  (cytosol)
   Genes: WP_001075736.1 or WP_000746518.1

Genes: IC1_RS03790, WP_000776078.1, IC1_RS17585, IC1_RS17575, IC1_RS05580, WP_001075736.1, WP_000746518.1